A KEGG organism pathway
Organism: Bacillus sp. X1(2014) (Prokaryotes > Bacteria > Bacilli > Bacillus)
Derived from the reference map by orthology, which does not show that the pathway is active here.

## Reaction sequence 1
1. D-Glucose 1-phosphate => UDP-glucose. UTP + D-Glucose 1-phosphate <=> Diphosphate + UDP-glucose (R00289, EC 2.7.7.9). Catalysed by UTP--glucose-1-phosphate uridylyltransferase: HW35_07965, HW35_08825.
2. UDP-glucose => Amylose. UDP-glucose + Amylose <=> UDP + Amylose (R00292, EC 2.4.1.11). Catalysed by glycogen synthase: HW35_04280.
3. From the substrate of step 1: D-Glucose 1-phosphate => ADP-glucose. ATP + D-Glucose 1-phosphate <=> Diphosphate + ADP-glucose (R00948, EC 2.7.7.27). Catalysed by glucose-1-phosphate adenylyltransferase: HW35_06420, glgC (HW35_06425).
4. ADP-glucose => Amylose. ADP-glucose + Amylose <=> ADP + Amylose (R02421, EC 2.4.1.21). Catalysed by starch synthase: HW35_06415.
5. Amylose <=> Starch (R02110, EC 2.4.1.18). Catalysed by 1,4-alpha-glucan branching enzyme: HW35_06430.

## Reaction sequence 2
1. Starch => D-Glucose 1-phosphate. Starch + Orthophosphate <=> Amylose + D-Glucose 1-phosphate (R02111, EC 2.4.1.1). Catalysed by glycogen phosphorylase: HW35_06410; pullulanase: HW35_06000.
2. D-Glucose 1-phosphate <=> D-Glucose 6-phosphate (R08639, EC 5.4.2.2). Catalysed by phosphoglucomutase: HW35_14695.

## Further reactions
- D-Glucose => D-Glucose 6-phosphate. ATP + D-Glucose <=> ADP + D-Glucose 6-phosphate (R00299, EC 2.7.1.2). Catalysed by glucokinase: HW35_04240.
- D-Glucose 6-phosphate <=> D-Fructose 6-phosphate (R00771, EC 5.3.1.9). Catalysed by glucose-6-phosphate isomerase: HW35_06795.
- alpha,alpha'-Trehalose 6-phosphate => D-Glucose + D-Glucose 6-phosphate. H2O + alpha,alpha'-Trehalose 6-phosphate <=> D-Glucose + D-Glucose 6-phosphate (R00837, EC 3.2.1.93). Catalysed by trehalose-6-phosphate hydrolase: HW35_00855.
- alpha,alpha-Trehalose => alpha,alpha'-Trehalose 6-phosphate. alpha,alpha-Trehalose + Protein N(pi)-phospho-L-histidine <=> alpha,alpha'-Trehalose 6-phosphate + Protein histidine (R02780, EC 2.7.1.201). Catalysed by sugar PTS system EIIA component: HW35_11980; trehalose PTS system EIIBC or EIIBCA component: HW35_00860.
- Cellobiose => 6-Phospho-beta-D-glucosyl-(1,4)-D-glucose. Protein N(pi)-phospho-L-histidine + Cellobiose <=> Protein histidine + 6-Phospho-beta-D-glucosyl-(1,4)-D-glucose (R11172, EC 2.7.1.205). Catalysed by cellobiose PTS system EIIA component: HW35_11195; cellobiose PTS system EIIB component: HW35_11190; cellobiose PTS system EIIC component: HW35_11185.
- 6-Phospho-beta-D-glucosyl-(1,4)-D-glucose => D-Glucose 6-phosphate + D-Glucose. 6-Phospho-beta-D-glucosyl-(1,4)-D-glucose + H2O <=> D-Glucose + D-Glucose 6-phosphate (R00839, EC 3.2.1.86). Catalysed by 6-phospho-beta-glucosidase: HW35_11200.
- Maltose => D-Glucose. Maltose + H2O <=> 2 D-Glucose (R00028, EC 3.2.1.20). Catalysed by alpha-glucosidase: HW35_13175.
- Maltose => Maltose 6'-phosphate. Protein N(pi)-phospho-L-histidine + Maltose <=> Protein histidine + Maltose 6'-phosphate (R04111, EC 2.7.1.208). Catalysed by sugar PTS system EIIA component: HW35_11980.
- Sucrose => D-Glucose + D-Fructose. Sucrose + H2O <=> D-Fructose + D-Glucose (R00801, EC 3.2.1.20). Catalysed by alpha-glucosidase: HW35_13175.
- D-Fructose => D-Fructose 6-phosphate. ATP + D-Fructose <=> ADP + D-Fructose 6-phosphate (R00760, EC 2.7.1.4). Catalysed by fructokinase: HW35_08720.

This pathway is Starch and sucrose metabolism - Bacillus sp. X1(2014).
KEGG pathway gst00500
Class: Metabolism > Carbohydrate metabolism

## Modules complete in this genome
- Glycogen biosynthesis, glucose-1P => glycogen/starch (M00854)
